flavin biosynthesis I (bacteria and plants) in an organism or community that the file does not name
Subsystem of Generated by homology with MetaCyc database (JunGeng/Microbiota-D3), a genome-scale metabolic model of an organism or community that the file does not name. It holds 3 reactions and 2 genes.

- 5-amino-6-(5-phospho-D-ribitylamino)uracil + H2O => 5-amino-6-(D-ribitylamino)uracil + phosphate in the system. 5-amino-6-(5-phospho-D-ribitylamino)uracil phosphatase (EC 3.1.3.104), encoded by WP_147674972.1.
- ATP + riboflavin => ADP + FMN + H+ in the system. riboflavin kinase (EC 2.7.1.26), encoded by WP_008118034.1.
- ATP + FMN + H+ => FAD + diphosphate in the system. FAD synthetase;FMN adenylyltransferase (EC 2.7.7.2), encoded by WP_008118034.1.

Genes: WP_008118034.1, WP_147674972.1